Cardiolipin Biosynthesis CL(10:0/17:0/18:0/18:2(9Z,11Z)) (SMP0178402)

Organism: Homo sapiens
Category: Metabolic

Summary
Cardiolipin (CL) is an important component of the inner mitochondrial membrane where it constitutes about 20% of the total lipid composition. It is essential for the optimal function of numerous enzymes that are involved in mitochondrial energy metabolism (Wikipedia). Cardiolipin biosynthesis occurs mainly in the mitochondria, but there also exists an alternative synthesis route for CDP-diacylglycerol that takes place in the endoplasmic reticulum. This second route may supplement this pathway. All membrane-localized enzymes are coloured dark green in the image. First, dihydroxyacetone phosphate (or glycerone phosphate) from glycolysis is used by the cytosolic enzyme glycerol-3-phosphate dehydrogenase [NAD(+)] to synthesize sn-glycerol 3-phosphate. Second, the mitochondrial outer membrane enzyme glycerol-3-phosphate acyltransferase esterifies an acyl-group to the sn-1 position of sn-glycerol 3-phosphate to form 1-acyl-sn-glycerol 3-phosphate (lysophosphatidic acid or LPA). Third, the enzyme 1-acyl-sn-glycerol-3-phosphate acyltransferase converts LPA into phosphatidic acid (PA or 1,2-diacyl-sn-glycerol 3-phosphate) by esterifying an acyl-group to the sn-2 position of the glycerol backbone. PA is then transferred to the inner mitochondrial membrane to continue cardiolipin synthesis. Fourth, magnesium-dependent phosphatidate cytidylyltransferase catalyzes the conversion of PA into CDP-diacylglycerol. Fifth, CDP-diacylglycerol--glycerol-3-phosphate 3-phosphatidyltransferase synthesizes phosphatidylglycerophosphate (PGP). Sixth, phosphatidylglycerophosphatase and protein-tyrosine phosphatase dephosphorylates PGP to form phosphatidylglycerol (PG). Last, cardiolipin synthase catalyzes the synthesis of cardiolipin by transferring a phosphatidyl group from a second CDP-diacylglycerol to PG. It requires a divalent metal cation cofactor.

References
PMID 16678169, PMID 21173190, PMID 22409430, PMID 18238778, PMID 16460752, PMID 24549054, PMID 7772607, PMID 14702039, PMID 17974005